L-tryptophan biosynthesis in Enterobacter hormaechei
Subsystem of Enterobacter-Hormaechei (paromita98/RECONSTRUCTION-OF-GENOME-SCALE-METABOLIC-MODEL), a genome-scale metabolic model of Enterobacter hormaechei. It holds 7 reactions and 7 genes.

1. chorismate pyruvate-lyase (amino-accepting; anthranilate-forming) (rxn00726_c0), EC 4.1.3.27
   NH3 + Chorismate => H2O + H+ + Pyruvate + Anthranilate  (cytosol)
   Genes: (NZ_CP035385_1_2623160_2624719 or NZ_CP035385_1_2789225_2790550) and NZ_CP035385_1_4397604_4397044
   KEGG R00985; MetaNetX MNXR95844

2. N-(5-Phospho-D-ribosyl)anthranilate:pyrophosphate phosphoribosyl-transferase (rxn00791_c0), EC 2.4.2.18
   PRPP + Anthranilate => PPi + H+ + N-5-phosphoribosyl-anthranilate  (cytosol)
   Genes: NZ_CP035385_1_2624722_2626314
   KEGG R01073; MetaNetX MNXR95842

3. N-(5-Phospho-beta-D-ribosyl)anthranilate ketol-isomerase (rxn02508_c0), EC 5.3.1.24
   N-5-phosphoribosyl-anthranilate <=> 1-(2-carboxyphenylamino)-1-deoxyribulose 5-phosphate  (cytosol)
   Genes: NZ_CP035385_1_2626318_2627676
   KEGG R03509; MetaNetX MNXR103156

4. 1-(2-Carboxyphenylamino)-1-deoxy-D-ribulose-5-phosphate carboxy-lyase(cyclizing) (rxn02507_c0), EC 4.1.1.48
   H+ + 1-(2-carboxyphenylamino)-1-deoxyribulose 5-phosphate => H2O + CO2 + Indoleglycerol phosphate  (cytosol)
   Genes: NZ_CP035385_1_2626318_2627676
   KEGG R03508; MetaNetX MNXR100814

5. (1S,2R)-1-C-(indol-3-yl)glycerol 3-phosphate D-glyceraldehyde-3-phosphate-lyase (rxn01682_c0), EC 4.2.1.20
   Indoleglycerol phosphate <=> indol + Glyceraldehyde3-phosphate  (cytosol)
   Genes: NZ_CP035385_1_2627690_2628880 and NZ_CP035385_1_2628883_2629689
   KEGG R02340; MetaNetX MNXR99889

6. L-serine hydro-lyase (adding indole; L-tryptophan-forming) (rxn00474_c0), EC 4.2.1.122
   L-Serine + indol => H2O + L-Tryptophan  (cytosol)
   Genes: NZ_CP035385_1_2627690_2628880 and NZ_CP035385_1_2628883_2629689
   KEGG R00674; MetaNetX MNXR104946

7. Chorismate pyruvate-lyase (amino-accepting) (rxn00727_c0), EC 4.1.3.27
   L-Glutamine + Chorismate => H+ + Pyruvate + L-Glutamate + Anthranilate  (cytosol)
   Genes: (NZ_CP035385_1_2623160_2624719 or NZ_CP035385_1_2789225_2790550) and NZ_CP035385_1_4397604_4397044
   KEGG R00986; MetaNetX MNXR95843